1_base (AuReMe/MeneVal): muropeptide degradation
Organism: an organism or community that the file does not name
3 reactions and 3 genes.

1. Muramoyltetrapeptide carboxypeptidase (RXN0-5227)
   L-alanyl-γ-D-glutamyl-meso-2,6-diaminopimeloyl-D-alanine + H2O -> L-alanyl-γ-D-glutamyl-meso-diaminopimelate + D-alanine  (cytosol)
   Genes: c1641

2. L-alanyl-gamma-glutamate epimerase (RXN0-5228)
   L-alanyl-D-glutamate <-> L-alanyl-L-glutamate  (cytosol)
   Genes: c1797

3. L-alanyl-gamma-L-glutamate peptidase (RXN0-6981)
   L-alanyl-L-glutamate + H2O -> L-alanine + L-glutamate  (cytosol)
   Genes: c0383

Genes: c1641, c1797, c0383